GCF_964063395.1_Pediococcus_parvulus_F2-sp2-RGJ_protein_gapfilled_noO2_appliedMedium (Shinzen31/models_gapfilled): Starch and sucrose metabolism
Organism: an organism or community that the file does not name
5 reactions and 3 genes.
The model file names no subsystems; reactions are grouped by the subsystem or pathway that their identifiers have in BiGG, VMH, KEGG or MetaCyc, so a group may be only a fragment of its pathway.

reaction | equation | compartment | EC | gene rule | PMID
rxn01132_c0: Maltose:phosphate 1-beta-D-glucosyltransferase | Phosphate + Maltose ⇌ beta-D-Glucose 1-phosphate + D-Glucose | cytosol | 2.4.1.8 | WP_367369568.1 | -
rxn01966_c0: alpha,alpha-Trehalose:orthophosphate beta-D-glucosyltransferase | TRHL + Phosphate ⇌ D-Glucose + beta-D-Glucose 1-phosphate | cytosol | 2.4.1.64 | WP_367369568.1 | -
rxn00606_c0: alpha,alpha-Trehalose-6-phosphate phosphoglucohydrolase | H2O + Trehalose 6-phosphate ⇌ D-Glucose + D-glucose-6-phosphate | cytosol | 3.2.1.122, 3.2.1.93 | WP_057784179.1 | -
rxn01967_c0: beta-D-Glucose 1-phosphate 1,6-phosphomutase | beta-D-Glucose 1-phosphate ⇌ beta-D-Glucose 6-phosphate | cytosol | 5.4.2.6 | WP_057784001.1 | -
rxn39960_c0 | Starch ⇌ TRHL | cytosol | - | - | -